Pathway: Quorum sensing - Bacillus thuringiensis YBT-1518
KEGG pathway bthu02024
Organism: Bacillus thuringiensis YBT-1518 (Prokaryotes > Bacteria > Bacilli > Bacillus)
Derived from the reference map by orthology, which does not show that the pathway is active here.
Class: Cellular Processes > Cellular community - prokaryotes

Quorum sensing (QS) is a regulatory system that allows bacteria to share information about cell density and adjust gene expression accordingly. All QS bacteria produce and release chemical signal molecules called autoinducers (AIs) that increase in concentration as a function of cell density. The most commonly studied AIs belong to one of the following three categories: acylated homoserine lactones, also referred to as AI-1, used by Gram-negative bacteria; peptide signals, used by Gram-positive bacteria; and AI-2, used by both Gram-negative and Gram-positive bacteria. QS can be divided into at least 4 steps: production of AIs by the bacterial cell; release of AIs, either actively or passively, into the surrounding environment; recognition of AIs by specific receptors; and leading to changes in gene regulation once they exceed a threshold concentration. The processes controlled by QS include virulence, competence, conjugation, antibiotic production, motility, sporulation, and biofilm formation.

[Interactions and regulation (reference wiring, genes placed by orthology)]
* Key: -> activation, -| inhibition, => induced expression, =| repressed expression, --- binding, -+- dissociation, ..> indirect effect, -/- lost interaction, ... state change.
* YBT1518_26555 [luxS] is linked to R-THMF (relation type not given)
* R-THMF is linked to YBT1518_16385 [lsrR] (relation type not given)
* YBT1518_16385 [lsrR] =| YBT1518_16380 [lsrA]; YBT1518_16365 [lsrB]; YBT1518_16375 [lsrC]; YBT1518_16370 [lsrD]; YBT1518_16400 [lsrF]; YBT1518_16390 [lsrK]; YBT1518_16385 [lsrR]
* ATPase/YBT1518_05330 [comP]/YBT1518_28630 [comP] -> YBT1518_05335 [comA]/YBT1518_28635 [comA] (phosphorylation)
* YBT1518_05335 [comA]/YBT1518_28635 [comA] -| YBT1518_09990 [rapF]/YBT1518_19085 [rapF]
* YBT1518_03700 [rapC]/YBT1518_34321 [rapC] -| YBT1518_05335 [comA]/YBT1518_28635 [comA]
* YBT1518_30020 [spo0F] -> YBT1518_23055 [spo0A] (phosphorylation)
* YBT1518_24665 [spo0B] -> YBT1518_23055 [spo0A] (phosphorylation)
* YBT1518_30085 [papR] is linked to YBT1518_30090 [plcR] via PapR peptide
* YBT1518_30090 [plcR] => YBT1518_30090 [plcR]; YBT1518_30085 [papR]; YBT1518_04135 [plc]; YBT1518_13690 [hblAB] group (YBT1518_13690 [hblAB], YBT1518_13695 [hblAB], YBT1518_34101 [hblAB], YBT1518_13680 [hblC], YBT1518_31330 [hblC], YBT1518_34111 [hblC], YBT1518_13685 [hblD], YBT1518_34106 [hblD]); YBT1518_10495 [nheA] group (YBT1518_10495 [nheA], YBT1518_10500 [nheBC], YBT1518_10505 [nheBC], YBT1518_31335 [nheBC], YBT1518_31340 [nheBC], YBT1518_31345 [nheBC]); YBT1518_28015 [nprB]; YBT1518_03165 [nprR]
* YBT1518_03170 [nprX] is linked to YBT1518_03165 [nprR] via NprX peptide
* YBT1518_19990 [nisA]/YBT1518_19985 [nisA] is linked to YBT1518_19930 [nisK] (relation type not given)
* YBT1518_19930 [nisK] -> YBT1518_19935 [nisR] (phosphorylation)
* YBT1518_19935 [nisR] => YBT1518_19990 [nisA]/YBT1518_19985 [nisA]; YBT1518_19980 [lanB]/YBT1518_25730 [lanB]; YBT1518_19970 [lanC]; YBT1518_19975 [nisT]; YBT1518_19925 [nisP]; YBT1518_19930 [nisK]; YBT1518_19935 [nisR]

[Genes]
* YBT1518_26555: S-ribosylhomocysteinase [K07173; EC 4.4.1.21]
* YBT1518_09445: host factor-I protein [K03666]
* YBT1518_03870: HfQ protein (RNA-binding protein) [K03666]
* hfq (YBT1518_20375): RNA-binding protein Hfq [K03666]
* YBT1518_34471: HfQ protein (RNA-binding protein) [K03666]
* YBT1518_34261: RNA chaperone Hfq [K03666]
* YBT1518_32537: RNA chaperone Hfq [K03666]
* YBT1518_07225: anthranilate synthase component I [K01657; EC 4.1.3.27]
* YBT1518_07230: anthranilate synthase component II [K01658; EC 4.1.3.27]
* YBT1518_16365: autoinducer 2-binding protein lsrB [K10555]
* YBT1518_16375: sugar ABC transporter permease [K10556]
* YBT1518_16370: Autoinducer 2 (AI-2) ABC transport system, membrane channel protein LsrD [K10557]
* YBT1518_16380: ribose ABC transporter ATP-binding protein [K10558]
* YBT1518_16390: autoinducer-2 (AI-2) kinase [K11216; EC 2.7.1.189]
* YBT1518_16385: deoxyribonucleoside regulator [K11531]
* YBT1518_16400: autoinducer 2 aldolase [K08321; EC 2.3.1.245]
* YBT1518_10735: Branched-chain amino acid ABC transporter, amino acid-binding protein [K01999]
* YBT1518_10750: High-affinity branched-chain amino acid transport system permease protein LivH [K01997]
* YBT1518_10755: Branched-chain amino acid transport system permease protein LivM [K01998]
* YBT1518_10740: branched-chain amino acid ABC transporter ATP-binding protein [K01995]
* YBT1518_10745: branched-chain amino acid ABC transporter ATP-binding protein [K01996]
* YBT1518_18760: metallo-beta-lactamase family protein [K13075; EC 3.1.1.81]
* YBT1518_06580: long-chain-fatty-acid--CoA ligase [K01897; EC 6.2.1.3]
* YBT1518_25040: long-chain-fatty-acid--CoA ligase [K01897; EC 6.2.1.3]
* YBT1518_18375: GTP cyclohydrolase II [K01497; EC 3.5.4.25]
* YBT1518_18370: Diaminohydroxyphosphoribosylaminopyrimidine deaminase [K11752; EC 3.5.4.26, 1.1.1.193]
* YBT1518_22745: Diaminohydroxyphosphoribosylaminopyrimidine deaminase [K11752; EC 3.5.4.26, 1.1.1.193]
* YBT1518_12930: membrane protein [K09936]
* YBT1518_12940: membrane protein [K09936]
* YBT1518_18745: hypothetical protein [K09936]
* YBT1518_28260: Thiol-activated cytolysin [K11031]
* YBT1518_03030: Two-component response regulator [K14983]
* YBT1518_00900: oligopeptide ABC transporter substrate-binding protein [K15580]
* YBT1518_00925: Oligopeptide transporter, periplasmic-binding protein [K15580]
* YBT1518_10395: Oligopeptide ABC transporter, periplasmic oligopeptide-binding protein OppA [K15580]
* YBT1518_11275: Oligopeptide ABC transporter, periplasmic oligopeptide-binding protein OppA [K15580]
* YBT1518_15700: oligopeptide-binding protein OppA [K15580]
* YBT1518_19665: oligopeptide ABC transporter substrate-binding protein [K15580]
* YBT1518_19685: oligopeptide ABC transporter, oligopeptide-binding protein, putative [K15580]
* YBT1518_19690: Oligopeptide ABC transporter, periplasmic oligopeptide-binding protein OppA [K15580]
* YBT1518_06955: Oligopeptide ABC transporter, periplasmic oligopeptide-binding protein OppA [K15580]
* YBT1518_06960: Oligopeptide transport system permease protein OppB [K15581]
* YBT1518_06965: oligopeptide ABC transporter permease [K15582]
* YBT1518_06970: oligopeptide ABC transporter ATP-binding protein [K15583]
* YBT1518_06975: peptide ABC transporter ATP-binding protein [K10823]
* YBT1518_01425: bacteriocin ABC transporter [K20344]
* YBT1518_01435: secretion protein HlyD family protein [K20345]
* YBT1518_00930: oligopeptide-binding protein OppA [K02035]
* YBT1518_01075: Oligopeptide ABC transporter, periplasmic oligopeptide-binding protein OppA [K02035]
* YBT1518_03460: Oligopeptide ABC transporter, periplasmic oligopeptide-binding protein OppA [K02035]
* YBT1518_05540: oligopeptide ABC transporter substrate-binding protein [K02035]
* YBT1518_06985: oligopeptide ABC transporter substrate-binding protein [K02035]
* YBT1518_00870: binding-protein-dependent transport system inner membrane protein [K02033]
* YBT1518_01080: oligopeptide ABC transporter permease [K02033]
* YBT1518_12880: Oligopeptide transport system permease protein OppB [K02033]
* YBT1518_03470: Oligopeptide transport system permease protein OppB [K02033]
* YBT1518_05545: oligopeptide transport system permease OppB [K02033]
* YBT1518_12345: oligopeptide transport system permease OppB [K02033]
* YBT1518_01085: oligopeptide ABC transporter permease [K02034]
* YBT1518_12885: Oligopeptide transport system permease protein OppC [K02034]
* YBT1518_03465: oligopeptide ABC transporter permease [K02034]
* YBT1518_05020: Oligopeptide transport system permease protein OppC [K02034]
* YBT1518_05550: oligopeptide ABC transporter permease [K02034]
* YBT1518_12340: oligopeptide transport system, permease [K02034]
* YBT1518_01090: oligopeptide ABC transporter ATP-binding protein [K02031]
* YBT1518_03480: oligopeptide ABC transporter ATP-binding protein [K02031]
* YBT1518_05555: oligopeptide ABC transporter ATP-binding protein [K02031]
* YBT1518_00885: oligopeptide ABC transporter ATP-binding protein [K02031]
* YBT1518_01095: oligopeptide ABC transporter ATP-binding protein [K02032]
* YBT1518_05560: oligopeptide ABC transporter ATP-binding protein [K02032]
* YBT1518_03475: Oligopeptide transport ATP-binding protein OppF [K02032]
* YBT1518_25715: transcriptional regulator [K20375]
* YBT1518_27900: OxaA-like protein precursor [K03217]
* YBT1518_30790: OxaA-like protein precursor [K03217]
* YBT1518_20000: hypothetical protein [K02251]
* YBT1518_05330: sensor histidine kinase [K07680; EC 2.7.13.3]
* ATPase (YBT1518_20005): putative sensor histidine kinase [K07680; EC 2.7.13.3]
* YBT1518_28630: ComP [K07680; EC 2.7.13.3]
* YBT1518_05335: response regulator [K07691]
* YBT1518_28635: two component transcriptional regulator, LuxR family protein [K07691]
* YBT1518_06735: competence transcription factor [K02250]
* YBT1518_29555: competence transcription factor ComK [K02250]
* YBT1518_24515: bifunctional preprotein translocase subunit SecD/SecF [K12257]
* secE (YBT1518_00460): preprotein translocase subunit SecE [K03073]
* secG (YBT1518_28555): preprotein translocase subunit SecG [K03075]
* secY (YBT1518_00640): preprotein translocase subunit SecY [K03076]
* secY (YBT1518_15105): preprotein translocase subunit SecY [K03076]
* yajC (YBT1518_24540): preprotein translocase subunit YajC [K03210]
* YBT1518_29000: preprotein translocase subunit SecA [K03070; EC 7.4.2.8]
* YBT1518_21085: signal recognition particle-docking protein FtsY [K03110]
* YBT1518_21075: signal recognition particle protein [K03106; EC 3.6.5.4]
* YBT1518_03700: Response regulator aspartate phosphatase [K06361; EC 3.1.-.-]
* YBT1518_34321: tetratricopeptide domain-containing protein [K06361; EC 3.1.-.-]
* YBT1518_09990: Response regulator aspartate phosphatase [K06364; EC 3.1.-.-]
* YBT1518_19085: response regulator, putative [K06364; EC 3.1.-.-]
* YBT1518_30020: Sporulation initiation phosphotransferase (Spo0F) [K02490]
* YBT1518_24665: sporulation initiation phosphotransferase [K06375; EC 2.7.-.-]
* YBT1518_23055: Stage 0 sporulation two-component response regulator (Spo0A) [K07699]
* YBT1518_30085: PlcR associated protein, PapR [K20390]
* YBT1518_28015: Zinc metalloproteinase precursor [K08777; EC 3.4.24.-]
* YBT1518_30090: transcriptional regulator PlcR [K20391]
* YBT1518_04135: phospholipase C [K01114; EC 3.1.4.3]
* YBT1518_13690: Hbl B protein [K11035]
* YBT1518_13695: Hemolysin BL binding component precursor [K11035]
* YBT1518_34101: Hbl B protein [K11035]
* YBT1518_13680: hemolysin BL lytic component L2 [K11036]
* YBT1518_31330: hypothetical protein [K11036]
* YBT1518_34111: hypothetical protein [K11036]
* YBT1518_13685: Tripartite hemolysin BL component L1 [K11037]
* YBT1518_34106: phosphotransferase system, lactose/cellobiose-specific IIB subunit [K11037]
* YBT1518_10495: non-hemolytic enterotoxin lytic component L2 [K11033]
* YBT1518_10500: non-hemolytic enterotoxin lytic component L1 [K11034]
* YBT1518_10505: Enterotoxin C [K11034]
* YBT1518_31335: enterotoxin C [K11034]
* YBT1518_31340: non-expressed Enterotoxin C [K11034]
* YBT1518_31345: hemolytic enterotoxin [K11034]
* YBT1518_03165: transcriptional activator [K20480]
* YBT1518_03170: hypothetical protein [K20481]
* YBT1518_19990: antibiotic protein, putative [K20482]
* YBT1518_19985: antibiotic protein, putative [K20482]
* YBT1518_19980: Lantibiotic dehydratase [K20483; EC 3.13.2.4]
* YBT1518_25730: Lantibiotic dehydratase domain-containing protein [K20483; EC 3.13.2.4]
* YBT1518_19970: lanthionine synthetase C-like protein [K20484; EC 3.13.2.4]
* YBT1518_19975: ABC transporter, ATP-binding protein [K20485]
* YBT1518_19925: peptidase, S8A family protein [K20486; EC 3.4.21.-]
* YBT1518_19930: sensor histidine kinase [K20487; EC 2.7.13.3]
* YBT1518_19935: DNA-binding response regulator [K20488]

[Compounds on the reference map, across all species]
Oxygen; Orthophosphate; Sulfate; Succinate semialdehyde; 4-Aminobutanoate; L-Noradrenaline; L-Adrenaline; L-Fucose; N-Butyryl-L-homoserine lactone; N-(3-Oxooctanoyl)homoserine lactone; N-Heptanoylhomoserine lactone; N-(3-Hydroxy-7-cis-tetradecenoyl)homoserine lactone; 2-Heptyl-3-hydroxy-quinolone; AI-2; 3',5'-Cyclic diGMP; CAI-1; N-Acyl-L-homoserine lactone; cis-11-Methyl-2-dodecenoic acid; 2-Heptyl-4(1H)-quinolone; N-(4-Coumaroyl)-L-homoserine lactone; (4S)-4-Hydroxy-5-phosphooxypentane-2,3-dione; N-(3-Hydroxybutanoyl)-L-homoserine lactone; N-Hexanoyl-L-homoserine lactone; N-(3-Oxohexanoyl)-L-homoserine lactone; N-Octanoyl-L-homoserine lactone; N-3-Hydroxyoctanoyl-L-homoserine lactone; N-3-Oxo-dodecanoyl-L-homoserine lactone; cis-2-Dodecenoic acid; AIP-1; CSP; CSP; Blp; SHP2; SHP3; cCF10; iCF10; cAD1; iAD1; ComX pheromone; PhrA pentapeptide; PhrC pentapeptide; PhrE pentapeptide; PhrF pentapeptide; PhrG pentapeptide; PhrH pentapeptide; PhrK pentapeptide; NprX peptide; PapR peptide; AIP-2; AIP-3; AIP-4; AgrD peptide; AgrD1 peptide; GBAP; R-THMF

[Related pathways]
* Flagellar assembly
